# Metabolic pathways - Klebsiella pneumoniae subsp. pneumoniae 1084 (serotype K1) (part 4 of 11)
KEGG pathway kpp01100
Organism: Klebsiella pneumoniae subsp. pneumoniae 1084 (serotype K1) (Prokaryotes > Bacteria > Enterobacteria > Klebsiella)
The steps and any description are KEGG's general ones. This genome's genes are matched to them by orthology.

## Lysine degradation, bacteria, L-lysine => succinate (module M00956, complete in this genome)
4) 5-Aminopentanoate <=> 5-Oxopentanoate. 5-Aminopentanoate + 2-Oxoglutarate <=> 5-Oxopentanoate + L-Glutamate (R02274, EC 2.6.1.48). Catalysed by 4-aminobutyrate aminotransferase / (S)-3-amino-2-methylpropionate transaminase / 5-aminovalerate transaminase: A79E_4035.
5) 5-Oxopentanoate <=> Glutarate. 5-Oxopentanoate + NAD+ + H2O <=> Glutarate + NADH + H+ (R02401, EC 1.2.1.20). Catalysed by succinate-semialdehyde dehydrogenase / glutarate-semialdehyde dehydrogenase: A79E_3221, A79E_4034, A79E_4380.
6) Glutarate + 2-Oxoglutarate <=> (S)-2-Hydroxyglutarate + Succinate. Glutarate + 2-Oxoglutarate + Oxygen <=> (S)-2-Hydroxyglutarate + Succinate + CO2 (R12216, EC 1.14.11.64). Catalysed by glutarate dioxygenase: A79E_4032.
7) (S)-2-Hydroxyglutarate <=> 2-Oxoglutarate. (S)-2-Hydroxyglutarate + Quinone <=> 2-Oxoglutarate + Hydroquinone (R12217, EC 1.1.5.13). Catalysed by (S)-2-hydroxyglutarate dehydrogenase: A79E_4033.

## UDP-MurNAc biosynthesis, Fru-6P => UDP-MurNAc (module M00995, complete in this genome)
1) D-Fructose 6-phosphate <=> D-Glucosamine 6-phosphate. L-Glutamine + D-Fructose 6-phosphate <=> L-Glutamate + D-Glucosamine 6-phosphate (R00768, EC 2.6.1.16). Catalysed by glutamine---fructose-6-phosphate transaminase (isomerizing): A79E_5058.
2) D-Glucosamine 6-phosphate <=> alpha-D-Glucosamine 1-phosphate. alpha-D-Glucosamine 1-phosphate <=> D-Glucosamine 6-phosphate (R02060, EC 5.4.2.10). Catalysed by phosphoglucosamine mutase: A79E_0524.
3) alpha-D-Glucosamine 1-phosphate <=> N-Acetyl-alpha-D-glucosamine 1-phosphate. Acetyl-CoA + alpha-D-Glucosamine 1-phosphate <=> CoA + N-Acetyl-alpha-D-glucosamine 1-phosphate (R05332, EC 2.3.1.157). Catalysed by bifunctional UDP-N-acetylglucosamine pyrophosphorylase / glucosamine-1-phosphate N-acetyltransferase: A79E_5057.
4) N-Acetyl-alpha-D-glucosamine 1-phosphate <=> UDP-N-acetyl-alpha-D-glucosamine. UTP + N-Acetyl-alpha-D-glucosamine 1-phosphate <=> Diphosphate + UDP-N-acetyl-alpha-D-glucosamine (R00416, EC 2.7.7.23). Catalysed by bifunctional UDP-N-acetylglucosamine pyrophosphorylase / glucosamine-1-phosphate N-acetyltransferase: A79E_5057.
5) UDP-N-acetyl-alpha-D-glucosamine <=> UDP-N-acetyl-3-(1-carboxyvinyl)-D-glucosamine. Phosphoenolpyruvate + UDP-N-acetyl-alpha-D-glucosamine <=> UDP-N-acetyl-3-(1-carboxyvinyl)-D-glucosamine + Orthophosphate (R00660, EC 2.5.1.7). Catalysed by UDP-N-acetylglucosamine 1-carboxyvinyltransferase: A79E_0513.
6) UDP-N-acetyl-3-(1-carboxyvinyl)-D-glucosamine <=> UDP-N-acetylmuramate. UDP-N-acetylmuramate + NAD+ <=> UDP-N-acetyl-3-(1-carboxyvinyl)-D-glucosamine + NADH + H+ (R03191, EC 1.3.1.98). Catalysed by UDP-N-acetylmuramate dehydrogenase: A79E_4837. Alternatively: UDP-N-acetylmuramate + NADP+ <=> UDP-N-acetyl-3-(1-carboxyvinyl)-D-glucosamine + NADPH + H+ (R03192, EC 1.3.1.98). Catalysed by UDP-N-acetylmuramate dehydrogenase: A79E_4837.

## Tryptophan biosynthesis, chorismate => tryptophan (module M00023, complete in this genome)
1) Chorismate <=> Anthranilate. Chorismate + Ammonia <=> Anthranilate + Pyruvate + H2O (R00985, EC 4.1.3.27). Catalysed by anthranilate synthase component I: A79E_2923; anthranilate synthase/phosphoribosyltransferase: A79E_2924. Alternatively: Chorismate + L-Glutamine <=> Anthranilate + Pyruvate + L-Glutamate (R00986, EC 4.1.3.27). Catalysed by anthranilate synthase component I: A79E_2923; anthranilate synthase/phosphoribosyltransferase: A79E_2924.
2) Anthranilate <=> N-(5-Phospho-D-ribosyl)anthranilate. N-(5-Phospho-D-ribosyl)anthranilate + Diphosphate <=> Anthranilate + 5-Phospho-alpha-D-ribose 1-diphosphate (R01073, EC 2.4.2.18). Catalysed by anthranilate synthase/phosphoribosyltransferase: A79E_2924.
3) N-(5-Phospho-D-ribosyl)anthranilate <=> 1-(2-Carboxyphenylamino)-1-deoxy-D-ribulose 5-phosphate (R03509, EC 5.3.1.24). Catalysed by indole-3-glycerol phosphate synthase / phosphoribosylanthranilate isomerase: A79E_2925.
4) 1-(2-Carboxyphenylamino)-1-deoxy-D-ribulose 5-phosphate <=> Indoleglycerol phosphate. 1-(2-Carboxyphenylamino)-1-deoxy-D-ribulose 5-phosphate <=> Indoleglycerol phosphate + CO2 + H2O (R03508, EC 4.1.1.48). Catalysed by indole-3-glycerol phosphate synthase / phosphoribosylanthranilate isomerase: A79E_2925.
5) Indoleglycerol phosphate <=> L-Tryptophan. L-Serine + Indoleglycerol phosphate <=> L-Tryptophan + D-Glyceraldehyde 3-phosphate + H2O (R02722, EC 4.2.1.20). Catalysed by tryptophan synthase alpha chain: A79E_2927; tryptophan synthase beta chain: A79E_2926.

## De novo pyrimidine biosynthesis, glutamine (+ PRPP) => UMP (module M00051, complete in this genome)
1) L-Glutamine <=> Carbamoyl phosphate. 2 ATP + L-Glutamine + HCO3- + H2O <=> 2 ADP + Orthophosphate + L-Glutamate + Carbamoyl phosphate (R00575, EC 6.3.5.5). Catalysed by carbamoyl-phosphate synthase large subunit: A79E_4260; carbamoyl-phosphate synthase small subunit: A79E_4261.
2) Carbamoyl phosphate <=> N-Carbamoyl-L-aspartate. Carbamoyl phosphate + L-Aspartate <=> Orthophosphate + N-Carbamoyl-L-aspartate (R01397, EC 2.1.3.2). Catalysed by aspartate carbamoyltransferase catalytic subunit: A79E_4540; aspartate carbamoyltransferase regulatory subunit: A79E_4541.
3) N-Carbamoyl-L-aspartate <=> (S)-Dihydroorotate. (S)-Dihydroorotate + H2O <=> N-Carbamoyl-L-aspartate (R01993, EC 3.5.2.3). Catalysed by dihydroorotase: A79E_1733, A79E_3157, A79E_4559.
4) (S)-Dihydroorotate <=> Orotate. (S)-Dihydroorotate + Quinone <=> Orotate + Hydroquinone (R01868, EC 1.3.5.2). Catalysed by dihydroorotate dehydrogenase: A79E_3267.
5) Orotate + 5-Phospho-alpha-D-ribose 1-diphosphate <=> Orotidine 5'-phosphate. Orotidine 5'-phosphate + Diphosphate <=> Orotate + 5-Phospho-alpha-D-ribose 1-diphosphate (R01870, EC 2.4.2.10). Catalysed by orotate phosphoribosyltransferase: A79E_0131.
6) Orotidine 5'-phosphate <=> UMP. Orotidine 5'-phosphate <=> UMP + CO2 (R00965, EC 4.1.1.23). Catalysed by orotidine-5'-phosphate decarboxylase: A79E_2903.

## Glyoxylate cycle (module M00012, complete in this genome)
1) Acetyl-CoA + Oxaloacetate <=> Citrate. Reaction R00351 (A79E_3509, A79E_3770), as in step 1 of module M00009.
2) Citrate <=> cis-Aconitate. Reaction R01325 (A79E_2908, A79E_4174), as in step 2 of module M00009.
3) cis-Aconitate <=> Isocitrate. Reaction R01900 (A79E_2908, A79E_4174), as in step 2 of module M00009.
4) Isocitrate <=> Glyoxylate. Isocitrate <=> Succinate + Glyoxylate (R00479, EC 4.1.3.1). Catalysed by isocitrate/methylisocitrate lyase: A79E_4789.
5) Acetyl-CoA + Glyoxylate <=> (S)-Malate. (S)-Malate + CoA <=> Acetyl-CoA + H2O + Glyoxylate (R00472, EC 2.3.3.9). Catalysed by malate synthase: A79E_4790.
6) (S)-Malate <=> Oxaloacetate. Reaction R00342 (A79E_0469), as in step 10 of module M00009.

## Trans-cinnamate degradation, trans-cinnamate => acetyl-CoA (module M00545, complete in this genome)
1) trans-Cinnamate <=> cis-3-(3-Carboxyethenyl)-3,5-cyclohexadiene-1,2-diol. Reaction R06783. No gene is listed for this step.
2) cis-3-(3-Carboxyethenyl)-3,5-cyclohexadiene-1,2-diol <=> trans-2,3-Dihydroxycinnamate. Reaction R06785. No gene is listed for this step.
3) From the substrate of step 1: trans-Cinnamate <=> trans-3-Hydroxycinnamate. Reaction R06781. No gene is listed for this step.
4) trans-3-Hydroxycinnamate <=> trans-2,3-Dihydroxycinnamate. trans-3-Hydroxycinnamate + Oxygen + NADH + H+ <=> trans-2,3-Dihydroxycinnamate + H2O + NAD+ (R06787, EC 1.14.13.127). Catalysed by 3-(3-hydroxy-phenyl)propionate hydroxylase: A79E_2122.
5) trans-2,3-Dihydroxycinnamate <=> 2-Hydroxy-6-ketononatrienedioate. trans-2,3-Dihydroxycinnamate + Oxygen <=> 2-Hydroxy-6-ketononatrienedioate (R06788, EC 1.13.11.16). Catalysed by 2,3-dihydroxyphenylpropionate 1,2-dioxygenase: A79E_2123.
6) 2-Hydroxy-6-ketononatrienedioate <=> 2-Hydroxy-2,4-pentadienoate. 2-Hydroxy-6-ketononatrienedioate + H2O <=> 2-Hydroxy-2,4-pentadienoate + Fumarate (R06789, EC 3.7.1.14). Catalysed by 2-hydroxy-6-oxonona-2,4-dienedioate hydrolase: A79E_2124.
7) 2-Hydroxy-2,4-pentadienoate <=> 4-Hydroxy-2-oxopentanoate. 2-Hydroxy-2,4-pentadienoate + H2O <=> 4-Hydroxy-2-oxopentanoate (R02601, EC 4.2.1.80). Catalysed by 2-keto-4-pentenoate hydratase: A79E_2125.
8) 4-Hydroxy-2-oxopentanoate <=> Acetaldehyde. Acetaldehyde + Pyruvate <=> 4-Hydroxy-2-oxopentanoate (R00750, EC 4.1.3.39). Catalysed by 4-hydroxy 2-oxovalerate aldolase: A79E_2127.
9) Acetaldehyde <=> Acetyl-CoA. Acetaldehyde + CoA + NAD+ <=> Acetyl-CoA + NADH + H+ (R00228, EC 1.2.1.10). Catalysed by aldehyde dehydrogenase: A79E_1310; acetaldehyde dehydrogenase / alcohol dehydrogenase: A79E_2038; acetaldehyde dehydrogenase: A79E_2126.

## Und-P-alpha-L-Ara4N biosynthesis, UDP-Glc => UDP-L-Ara4FN => Und-P-alpha-L-Ara4N (module M00761, complete in this genome)
1) UDP-glucose <=> UDP-glucuronate. UDP-glucose + H2O + 2 NAD+ <=> UDP-glucuronate + 2 NADH + 2 H+ (R00286, EC 1.1.1.22). Catalysed by UDPglucose 6-dehydrogenase: A79E_1611.
2) UDP-glucuronate <=> UDP-L-Ara4O. UDP-glucuronate + NAD+ <=> UDP-L-Ara4O + CO2 + NADH + H+ (R07658, EC 1.1.1.305). Catalysed by UDP-4-amino-4-deoxy-L-arabinose formyltransferase / UDP-glucuronic acid dehydrogenase (UDP-4-keto-hexauronic acid decarboxylating): A79E_0271.
3) UDP-L-Ara4O <=> UDP-L-Ara4N. UDP-L-Ara4O + L-Glutamate <=> UDP-L-Ara4N + 2-Oxoglutarate (R07659, EC 2.6.1.87). Catalysed by UDP-4-amino-4-deoxy-L-arabinose-oxoglutarate aminotransferase: A79E_0269.
4) UDP-L-Ara4N <=> UDP-L-Ara4FN. 10-Formyltetrahydrofolate + UDP-L-Ara4N <=> Tetrahydrofolate + UDP-L-Ara4FN (R07660, EC 2.1.2.13). Catalysed by UDP-4-amino-4-deoxy-L-arabinose formyltransferase / UDP-glucuronic acid dehydrogenase (UDP-4-keto-hexauronic acid decarboxylating): A79E_0271.
5) UDP-L-Ara4FN <=> Undecaprenyl phosphate alpha-L-Ara4FN. UDP-L-Ara4FN + di-trans,poly-cis-Undecaprenyl phosphate <=> Undecaprenyl phosphate alpha-L-Ara4FN + UDP (R07661, EC 2.4.2.53). Catalysed by undecaprenyl-phosphate 4-deoxy-4-formamido-L-arabinose transferase: A79E_0270.
6) Undecaprenyl phosphate alpha-L-Ara4FN <=> Undecaprenyl phosphate alpha-L-Ara4N. Undecaprenyl phosphate alpha-L-Ara4FN + H2O <=> Undecaprenyl phosphate alpha-L-Ara4N + Formate (R07662, EC 3.5.1.-). Catalysed by undecaprenyl phosphate-alpha-L-ara4FN deformylase: A79E_0272.

## Ornithine biosynthesis, glutamate => ornithine (module M00028, complete in this genome)
1) L-Glutamate <=> N-Acetyl-L-glutamate. Acetyl-CoA + L-Glutamate <=> CoA + N-Acetyl-L-glutamate (R00259, EC 2.3.1.1). Catalysed by amino-acid N-acetyltransferase: A79E_0884.
2) N-Acetyl-L-glutamate <=> N-Acetyl-L-glutamate 5-phosphate. ATP + N-Acetyl-L-glutamate <=> ADP + N-Acetyl-L-glutamate 5-phosphate (R02649, EC 2.7.2.8). Catalysed by acetylglutamate kinase: A79E_4940.
3) N-Acetyl-L-glutamate 5-phosphate <=> N-Acetyl-L-glutamate 5-semialdehyde. N-Acetyl-L-glutamate 5-semialdehyde + Orthophosphate + NADP+ <=> N-Acetyl-L-glutamate 5-phosphate + NADPH + H+ (R03443, EC 1.2.1.38). Catalysed by N-acetyl-gamma-glutamyl-phosphate reductase: A79E_4941.
4) N-Acetyl-L-glutamate 5-semialdehyde <=> N-Acetylornithine. N-Acetylornithine + 2-Oxoglutarate <=> N-Acetyl-L-glutamate 5-semialdehyde + L-Glutamate (R02283, EC 2.6.1.11). Catalysed by acetylornithine/N-succinyldiaminopimelate aminotransferase: A79E_0366.
5) N-Acetylornithine <=> L-Ornithine. N-Acetylornithine + H2O <=> Acetate + L-Ornithine (R00669, EC 3.5.1.16). Catalysed by acetylornithine deacetylase: A79E_4942.

## Guanine ribonucleotide biosynthesis, IMP => GDP,GTP (module M00050, complete in this genome)
1) IMP <=> Xanthosine 5'-phosphate. IMP + NAD+ + H2O <=> Xanthosine 5'-phosphate + NADH + H+ (R01130, EC 1.1.1.205). Catalysed by IMP dehydrogenase: A79E_1264.
2) Xanthosine 5'-phosphate <=> GMP. ATP + Xanthosine 5'-phosphate + Ammonia <=> AMP + Diphosphate + GMP (R01230, EC 6.3.5.2). Catalysed by GMP synthase (glutamine-hydrolysing): A79E_1265, A79E_2452. Alternatively: ATP + Xanthosine 5'-phosphate + L-Glutamine + H2O <=> AMP + Diphosphate + GMP + L-Glutamate (R01231, EC 6.3.5.2). Catalysed by GMP synthase (glutamine-hydrolysing): A79E_1265, A79E_2452.
3) GMP <=> GDP. ATP + GMP <=> ADP + GDP (R00332, EC 2.7.4.8). Catalysed by guanylate kinase: A79E_0117.
4) GDP <=> GTP. ATP + GDP <=> ADP + GTP (R00330, EC 2.7.4.6). Catalysed by nucleoside-diphosphate kinase: A79E_1253.

## Pyrimidine ribonucleotide biosynthesis, UMP => UDP/UTP,CDP/CTP (module M00052, complete in this genome)
1) UMP <=> UDP. ATP + UMP <=> ADP + UDP (R00158, EC 2.7.4.22). Catalysed by uridylate kinase: A79E_4106.
2) UDP <=> UTP. ATP + UDP <=> ADP + UTP (R00156, EC 2.7.4.6). Catalysed by nucleoside-diphosphate kinase: A79E_1253.
3) UTP <=> CTP. ATP + UTP + Ammonia <=> ADP + Orthophosphate + CTP (R00571, EC 6.3.4.2). Catalysed by CTP synthase: A79E_0973. Alternatively: ATP + UTP + L-Glutamine + H2O <=> ADP + Orthophosphate + CTP + L-Glutamate (R00573, EC 6.3.4.2). Catalysed by CTP synthase: A79E_0973.
4) CTP <=> CDP. ATP + CDP <=> ADP + CTP (R00570, EC 2.7.4.6). Catalysed by nucleoside-diphosphate kinase: A79E_1253.

## GABA biosynthesis, prokaryotes, putrescine => GABA (module M00136, complete in this genome)
1) Putrescine <=> gamma-L-Glutamylputrescine. ATP + L-Glutamate + Putrescine <=> ADP + Orthophosphate + gamma-L-Glutamylputrescine (R07414, EC 6.3.1.11). Catalysed by gamma-glutamylputrescine synthase: A79E_3212.
2) gamma-L-Glutamylputrescine <=> gamma-Glutamyl-gamma-aminobutyraldehyde. gamma-L-Glutamylputrescine + H2O + Oxygen <=> gamma-Glutamyl-gamma-aminobutyraldehyde + Ammonia + Hydrogen peroxide (R07415, EC 1.4.3.-). Catalysed by gamma-glutamylputrescine oxidase: A79E_3216, A79E_3715.
3) gamma-Glutamyl-gamma-aminobutyraldehyde <=> 4-(L-gamma-Glutamylamino)butanoate. gamma-Glutamyl-gamma-aminobutyraldehyde + NAD+ + H2O <=> 4-(L-gamma-Glutamylamino)butanoate + NADH + H+ (R07417, EC 1.2.1.99). Catalysed by 4-(gamma-glutamylamino)butanal dehydrogenase: A79E_3215. Alternatively: gamma-Glutamyl-gamma-aminobutyraldehyde + NADP+ + H2O <=> 4-(L-gamma-Glutamylamino)butanoate + NADPH + H+ (R07418, EC 1.2.1.99). Catalysed by 4-(gamma-glutamylamino)butanal dehydrogenase: A79E_3215.
4) 4-(L-gamma-Glutamylamino)butanoate <=> 4-Aminobutanoate. 4-(L-gamma-Glutamylamino)butanoate + H2O <=> 4-Aminobutanoate + L-Glutamate (R07419, EC 3.5.1.94). Catalysed by gamma-glutamyl-gamma-aminobutyrate hydrolase: A79E_3213.

## Glucuronate degradation, glucuronate => pyruvate + glyceraldehyde-3P (module M00061, complete in this genome)
1) D-Glucuronate <=> D-Fructuronate (R01482, EC 5.3.1.12). Catalysed by glucuronate isomerase: A79E_0597.
2) D-Fructuronate <=> D-Mannonate. D-Mannonate + NAD+ <=> D-Fructuronate + NADH + H+ (R02454, EC 1.1.1.57). Catalysed by fructuronate reductase: A79E_2649.
3) D-Mannonate <=> 2-Dehydro-3-deoxy-D-gluconate. D-Mannonate <=> 2-Dehydro-3-deoxy-D-gluconate + H2O (R05606, EC 4.2.1.8). Catalysed by mannonate dehydratase: A79E_0493, A79E_1499.
4) 2-Dehydro-3-deoxy-D-gluconate <=> 2-Dehydro-3-deoxy-6-phospho-D-gluconate. ATP + 2-Dehydro-3-deoxy-D-gluconate <=> ADP + 2-Dehydro-3-deoxy-6-phospho-D-gluconate (R01541, EC 2.7.1.45). Catalysed by 2-dehydro-3-deoxygluconokinase: A79E_0202, A79E_0239.
5) 2-Dehydro-3-deoxy-6-phospho-D-gluconate <=> Pyruvate + D-Glyceraldehyde 3-phosphate. 2-Dehydro-3-deoxy-6-phospho-D-gluconate <=> D-Glyceraldehyde 3-phosphate + Pyruvate (R05605, EC 4.1.2.14). Catalysed by 2-dehydro-3-deoxyphosphogluconate aldolase / (4S)-4-hydroxy-2-oxoglutarate aldolase: A79E_1868.

## ADP-LDmanHep biosynthesis, sedoheptulose-7P => ADP-LDmanHep (module M00064, complete in this genome)
1) Sedoheptulose 7-phosphate <=> D-glycero-beta-D-manno-Heptose 7-phosphate (R05645, EC 5.3.1.28). Catalysed by D-sedoheptulose 7-phosphate isomerase: A79E_4054.
2) D-glycero-beta-D-manno-Heptose 7-phosphate <=> D-glycero-beta-D-manno-Heptose 1,7-bisphosphate. ATP + D-glycero-beta-D-manno-Heptose 7-phosphate <=> ADP + D-glycero-beta-D-manno-Heptose 1,7-bisphosphate (R05646, EC 2.7.1.167). Catalysed by D-beta-D-heptose 7-phosphate kinase / D-beta-D-heptose 1-phosphate adenosyltransferase: A79E_0664.
3) D-glycero-beta-D-manno-Heptose 1,7-bisphosphate <=> D-glycero-beta-D-manno-Heptose 1-phosphate. D-glycero-beta-D-manno-Heptose 1,7-bisphosphate + H2O <=> D-glycero-beta-D-manno-Heptose 1-phosphate + Orthophosphate (R05647, EC 3.1.3.82). Catalysed by D-glycero-D-manno-heptose 1,7-bisphosphate phosphatase: A79E_4076.
4) D-glycero-beta-D-manno-Heptose 1-phosphate <=> ADP-D-glycero-beta-D-manno-heptose. ATP + D-glycero-beta-D-manno-Heptose 1-phosphate <=> Diphosphate + ADP-D-glycero-beta-D-manno-heptose (R05644, EC 2.7.7.70). Catalysed by D-beta-D-heptose 7-phosphate kinase / D-beta-D-heptose 1-phosphate adenosyltransferase: A79E_0664.
5) ADP-D-glycero-beta-D-manno-heptose <=> ADP-L-glycero-beta-D-manno-heptose (R05176, EC 5.1.3.20). Catalysed by ADP-L-glycero-D-manno-heptose 6-epimerase: A79E_0153.

## NAD biosynthesis, aspartate => quinolinate => NAD (module M00115, complete in this genome)
1) L-Aspartate <=> Iminoaspartate. L-Aspartate + Oxygen <=> Iminoaspartate + Hydrogen peroxide (R00481, EC 1.4.3.16). Catalysed by L-aspartate oxidase: A79E_1203.
2) Iminoaspartate <=> Quinolinate. Quinolinate + 2 H2O + Orthophosphate <=> Iminoaspartate + Glycerone phosphate (R04292, EC 2.5.1.72). Catalysed by quinolinate synthase: A79E_3482.
3) Quinolinate <=> Nicotinate D-ribonucleotide. Nicotinate D-ribonucleotide + Diphosphate + CO2 <=> Quinolinate + 5-Phospho-alpha-D-ribose 1-diphosphate (R03348, EC 2.4.2.19). Catalysed by nicotinate-nucleotide pyrophosphorylase (carboxylating): A79E_4188.
4) Nicotinate D-ribonucleotide <=> Deamino-NAD+. ATP + Nicotinate D-ribonucleotide <=> Diphosphate + Deamino-NAD+ (R03005, EC 2.7.7.1, 2.7.7.18). Catalysed by nicotinate-nucleotide adenylyltransferase: A79E_3568; HTH-type transcriptional regulator, transcriptional repressor of NAD biosynthesis genes: A79E_4303.
5) Deamino-NAD+ <=> NAD+. ATP + Deamino-NAD+ + Ammonia <=> AMP + Diphosphate + NAD+ (R00189, EC 6.3.1.5). Catalysed by NAD+ synthase: A79E_2959.

## Pantothenate biosynthesis, valine/L-aspartate => pantothenate (module M00119, complete in this genome)
1) L-Valine <=> 3-Methyl-2-oxobutanoic acid. Reaction R01214 (A79E_4920), as in step 5 of module M00019.
2) 3-Methyl-2-oxobutanoic acid <=> 2-Dehydropantoate. 5,10-Methylenetetrahydrofolate + 3-Methyl-2-oxobutanoic acid + H2O <=> Tetrahydrofolate + 2-Dehydropantoate (R01226, EC 2.1.2.11). Catalysed by 3-methyl-2-oxobutanoate hydroxymethyltransferase: A79E_4155.
3) 2-Dehydropantoate <=> (R)-Pantoate. (R)-Pantoate + NADP+ <=> 2-Dehydropantoate + NADPH + H+ (R02472, EC 1.1.1.169). Catalysed by 2-dehydropantoate 2-reductase: A79E_2775, A79E_3907.
4) New starting compound: L-Aspartate <=> beta-Alanine. L-Aspartate <=> beta-Alanine + CO2 (R00489, EC 4.1.1.11). Catalysed by aspartate 1-decarboxylase: A79E_4157.
5) (R)-Pantoate + beta-Alanine <=> Pantothenate. ATP + (R)-Pantoate + beta-Alanine <=> AMP + Diphosphate + Pantothenate (R02473, EC 6.3.2.1). Catalysed by pantoate--beta-alanine ligase: A79E_4156.

## Coenzyme A biosynthesis, pantothenate => CoA (module M00120, complete in this genome)
1) Pantothenate <=> D-4'-Phosphopantothenate. ATP + Pantothenate <=> ADP + D-4'-Phosphopantothenate (R03018, EC 2.7.1.33). Catalysed by type I pantothenate kinase: A79E_4835.
2) D-4'-Phosphopantothenate <=> (R)-4'-Phosphopantothenoyl-L-cysteine. CTP + D-4'-Phosphopantothenate + L-Cysteine <=> CMP + Diphosphate + (R)-4'-Phosphopantothenoyl-L-cysteine (R04231, EC 6.3.2.5). Catalysed by phosphopantothenoylcysteine decarboxylase / phosphopantothenate---cysteine ligase: A79E_0134.
3) (R)-4'-Phosphopantothenoyl-L-cysteine <=> Pantetheine 4'-phosphate. (R)-4'-Phosphopantothenoyl-L-cysteine <=> Pantetheine 4'-phosphate + CO2 (R03269, EC 4.1.1.36). Catalysed by phosphopantothenoylcysteine decarboxylase / phosphopantothenate---cysteine ligase: A79E_0134.
4) Pantetheine 4'-phosphate <=> Dephospho-CoA. ATP + Pantetheine 4'-phosphate <=> Diphosphate + Dephospho-CoA (R03035, EC 2.7.7.3). Catalysed by pantetheine-phosphate adenylyltransferase: A79E_0140.
5) Dephospho-CoA <=> CoA. ATP + Dephospho-CoA <=> ADP + CoA (R00130, EC 2.7.1.24). Catalysed by dephospho-CoA kinase: A79E_4193.

## Biotin biosynthesis, pimeloyl-ACP/CoA => biotin (module M00123, complete in this genome)
1) Pimeloyl-[acyl-carrier protein] <=> 8-Amino-7-oxononanoate. Pimeloyl-[acyl-carrier protein] + L-Alanine <=> 8-Amino-7-oxononanoate + Acyl-carrier protein + CO2 (R10124, EC 2.3.1.47). Catalysed by 8-amino-7-oxononanoate synthase: A79E_3441.
2) New starting compound: Pimeloyl-CoA <=> 8-Amino-7-oxononanoate. Pimeloyl-CoA + L-Alanine <=> 8-Amino-7-oxononanoate + CoA + CO2 (R03210, EC 2.3.1.47). Catalysed by 8-amino-7-oxononanoate synthase: A79E_3441.
3) 8-Amino-7-oxononanoate <=> 7,8-Diaminononanoate. S-Adenosyl-L-methionine + 8-Amino-7-oxononanoate <=> S-Adenosyl-4-methylthio-2-oxobutanoate + 7,8-Diaminononanoate (R03231, EC 2.6.1.62). Catalysed by adenosylmethionine---8-amino-7-oxononanoate aminotransferase: A79E_3443.
4) 7,8-Diaminononanoate <=> Dethiobiotin. ATP + 7,8-Diaminononanoate + CO2 <=> ADP + Orthophosphate + Dethiobiotin (R03182, EC 6.3.3.3). Catalysed by dethiobiotin synthetase: A79E_2661.
5) Dethiobiotin <=> Biotin. Dethiobiotin + Sulfur donor + 2 S-Adenosyl-L-methionine + 2 e- + 2 H+ <=> Biotin + 2 L-Methionine + 2 5'-Deoxyadenosine (R01078, EC 2.8.1.6). Catalysed by biotin synthase: A79E_3442.

## Homoprotocatechuate degradation, homoprotocatechuate => 2-oxohept-3-enedioate (module M00533, complete in this genome)
1) 3,4-Dihydroxyphenylacetate <=> 2-Hydroxy-5-carboxymethylmuconate semialdehyde. 3,4-Dihydroxyphenylacetate + Oxygen <=> 2-Hydroxy-5-carboxymethylmuconate semialdehyde (R03303, EC 1.13.11.15). Catalysed by 3,4-dihydroxyphenylacetate 2,3-dioxygenase: A79E_4366.
2) 2-Hydroxy-5-carboxymethylmuconate semialdehyde <=> 5-Carboxymethyl-2-hydroxymuconate. 2-Hydroxy-5-carboxymethylmuconate semialdehyde + NAD+ + H2O <=> 5-Carboxymethyl-2-hydroxymuconate + NADH + H+ (R04418, EC 1.2.1.60). Catalysed by 5-carboxymethyl-2-hydroxymuconic-semialdehyde dehydrogenase: A79E_4365.
3) 5-Carboxymethyl-2-hydroxymuconate <=> 5-Carboxy-2-oxohept-3-enedioate (R04379, EC 5.3.3.10). Catalysed by 5-carboxymethyl-2-hydroxymuconate isomerase: A79E_4367.
4) 5-Carboxy-2-oxohept-3-enedioate <=> 2-Hydroxyhepta-2,4-dienedioate. 5-Carboxy-2-oxohept-3-enedioate <=> 2-Hydroxyhepta-2,4-dienedioate + CO2 (R04380, EC 4.1.1.68). Catalysed by 5-oxopent-3-ene-1,2,5-tricarboxylate decarboxylase / 2-hydroxyhepta-2,4-diene-1,7-dioate isomerase: A79E_4363, A79E_4364.
5) 2-Hydroxyhepta-2,4-dienedioate <=> 2-Oxohept-3-enedioate. 2-Oxohept-3-enedioate <=> 2-Hydroxyhepta-2,4-dienedioate (R04134, EC 5.3.3.-). Catalysed by 5-oxopent-3-ene-1,2,5-tricarboxylate decarboxylase / 2-hydroxyhepta-2,4-diene-1,7-dioate isomerase: A79E_4363, A79E_4364.

## Ascorbate degradation, ascorbate => D-xylulose-5P (module M00550, complete in this genome)
1) Ascorbate <=> L-Ascorbate 6-phosphate. Protein N(pi)-phospho-L-histidine + Ascorbate <=> Protein histidine + L-Ascorbate 6-phosphate (R07671, EC 2.7.1.194). Catalysed by ascorbate PTS system EIIA or EIIAB component: A79E_2486, A79E_3932, A79E_4605, A79E_4990; ascorbate PTS system EIIB component: A79E_2487, A79E_3933, A79E_4606; ascorbate PTS system EIIC component: A79E_2488, A79E_3934, A79E_4607, A79E_4993.
2) L-Ascorbate 6-phosphate <=> 3-Dehydro-L-gulonate 6-phosphate. L-Ascorbate 6-phosphate + H2O <=> 3-Dehydro-L-gulonate 6-phosphate (R07677, EC 3.1.1.-). Catalysed by L-ascorbate 6-phosphate lactonase: A79E_4608.
3) 3-Dehydro-L-gulonate 6-phosphate <=> L-Xylulose 5-phosphate. 3-Dehydro-L-gulonate 6-phosphate + H+ <=> L-Xylulose 5-phosphate + CO2 (R07125, EC 4.1.1.85). Catalysed by 3-dehydro-L-gulonate-6-phosphate decarboxylase: A79E_4604.
4) L-Xylulose 5-phosphate <=> L-Ribulose 5-phosphate. L-Ribulose 5-phosphate <=> L-Xylulose 5-phosphate (R03244, EC 5.1.3.22). Catalysed by L-ribulose-5-phosphate 3-epimerase: A79E_4603.
5) L-Ribulose 5-phosphate <=> D-Xylulose 5-phosphate (R05850, EC 5.1.3.4). Catalysed by L-ribulose-5-phosphate 4-epimerase: A79E_4241, A79E_4602.

## Galactonate degradation, De Ley-Doudoroff pathway, galactonate => glycerate-3P (module M00552, complete in this genome)
1) D-Galactonate <=> 2-Dehydro-3-deoxy-D-galactonate. D-Galactonate <=> 2-Dehydro-3-deoxy-D-galactonate + H2O (R03033, EC 4.2.1.6). Catalysed by galactonate dehydratase: A79E_0011.
2) 2-Dehydro-3-deoxy-D-galactonate <=> 2-Dehydro-3-deoxy-6-phospho-D-galactonate. ATP + 2-Dehydro-3-deoxy-D-galactonate <=> ADP + 2-Dehydro-3-deoxy-6-phospho-D-galactonate (R03387, EC 2.7.1.58). Catalysed by 2-dehydro-3-deoxygalactonokinase: A79E_0009, A79E_4353.
3) 2-Dehydro-3-deoxy-6-phospho-D-galactonate <=> D-Glyceraldehyde 3-phosphate. 2-Dehydro-3-deoxy-6-phospho-D-galactonate <=> Pyruvate + D-Glyceraldehyde 3-phosphate (R01064, EC 4.1.2.21). Catalysed by 2-dehydro-3-deoxyphosphogalactonate aldolase: A79E_0010, A79E_4352.
4) D-Glyceraldehyde 3-phosphate <=> 3-Phospho-D-glyceroyl phosphate. Reaction R01061 (A79E_2735, A79E_2990), as in step 6 of module M00001.
5) 3-Phospho-D-glyceroyl phosphate <=> 3-Phospho-D-glycerate. Reaction R01512 (A79E_0751), as in step 7 of module M00001.

## Galacturonate degradation, bacteria, galacturonate => pyruvate + glyceraldehyde-3P (module M00631, complete in this genome)
1) D-Galacturonate <=> D-Tagaturonate (R01983, EC 5.3.1.12). Catalysed by glucuronate isomerase: A79E_0597.
2) D-Tagaturonate <=> D-Altronate. D-Altronate + NAD+ <=> D-Tagaturonate + NADH + H+ (R02555, EC 1.1.1.58). Catalysed by tagaturonate reductase: A79E_2588.
3) D-Altronate <=> 2-Dehydro-3-deoxy-D-gluconate. D-Altronate <=> 2-Dehydro-3-deoxy-D-gluconate + H2O (R01540, EC 4.2.1.7). Catalysed by altronate hydrolase: A79E_0598.
4) 2-Dehydro-3-deoxy-D-gluconate <=> 2-Dehydro-3-deoxy-6-phospho-D-gluconate. Reaction R01541 (A79E_0202, A79E_0239), as in step 4 of module M00061.
5) 2-Dehydro-3-deoxy-6-phospho-D-gluconate <=> Pyruvate + D-Glyceraldehyde 3-phosphate. Reaction R05605 (A79E_1868), as in step 5 of module M00061.

## Arginine succinyltransferase pathway, arginine => glutamate (module M00879, complete in this genome)
1) L-Arginine <=> N2-Succinyl-L-arginine. Succinyl-CoA + L-Arginine <=> CoA + N2-Succinyl-L-arginine (R00832, EC 2.3.1.109). Catalysed by arginine N-succinyltransferase: A79E_2744, A79E_2965.
2) N2-Succinyl-L-arginine <=> N2-Succinyl-L-ornithine. N2-Succinyl-L-arginine + 2 H2O <=> N2-Succinyl-L-ornithine + CO2 + 2 Ammonia (R04189, EC 3.5.3.23). Catalysed by succinylarginine dihydrolase: A79E_2742, A79E_2963.
3) N2-Succinyl-L-ornithine <=> N-Succinyl-L-glutamate 5-semialdehyde. N2-Succinyl-L-ornithine + 2-Oxoglutarate <=> N-Succinyl-L-glutamate 5-semialdehyde + L-Glutamate (R04217, EC 2.6.1.81). Catalysed by succinylornithine aminotransferase: A79E_2745, A79E_2966.
4) N-Succinyl-L-glutamate 5-semialdehyde <=> N-Succinyl-L-glutamate. N-Succinyl-L-glutamate 5-semialdehyde + NAD+ + H2O <=> N-Succinyl-L-glutamate + NADH + H+ (R05049, EC 1.2.1.71). Catalysed by succinylglutamic semialdehyde dehydrogenase: A79E_2743, A79E_2964.
5) N-Succinyl-L-glutamate <=> L-Glutamate. N-Succinyl-L-glutamate + H2O <=> L-Glutamate + Succinate (R00411, EC 3.5.1.96). Catalysed by succinylglutamate desuccinylase: A79E_2741, A79E_2962.

## Molybdenum cofactor biosynthesis, GTP => molybdenum cofactor (module M00880, complete in this genome)
1) GTP <=> (8S)-3',8-Cyclo-7,8-dihydroguanosine 5'-triphosphate. GTP + S-Adenosyl-L-methionine + Reduced acceptor <=> (8S)-3',8-Cyclo-7,8-dihydroguanosine 5'-triphosphate + 5'-Deoxyadenosine + L-Methionine + Acceptor (R09394, EC 4.1.99.22). Catalysed by GTP 3',8-cyclase: A79E_3432.
2) (8S)-3',8-Cyclo-7,8-dihydroguanosine 5'-triphosphate <=> Precursor Z. (8S)-3',8-Cyclo-7,8-dihydroguanosine 5'-triphosphate + H2O <=> Precursor Z + Diphosphate (R11372, EC 4.6.1.17). Catalysed by cyclic pyranopterin monophosphate synthase: A79E_3430.
3) Precursor Z <=> Molybdopterin. Precursor Z + 2 Thiocarboxy-[sulfur-carrier protein] <=> Molybdopterin + 2 Sulfur-carrier protein (R09395, EC 2.8.1.12). Catalysed by molybdopterin synthase catalytic subunit: A79E_3428.
4) Molybdopterin <=> Adenylated molybdopterin. ATP + Molybdopterin <=> Diphosphate + Adenylated molybdopterin (R09726, EC 2.7.7.75). Catalysed by molybdopterin adenylyltransferase: A79E_3431; molybdopterin adenylyltransferase: A79E_4282.
5) Adenylated molybdopterin <=> Molybdoenzyme molybdenum cofactor. Adenylated molybdopterin + Molybdate <=> Molybdoenzyme molybdenum cofactor + AMP + H2O (R09735, EC 2.10.1.1). Catalysed by molybdopterin molybdotransferase: A79E_3380.

## Pyrimidine degradation, uracil => 3-hydroxypropanoate (module M00939, complete in this genome)
1) Uracil <=> (Z)-3-Ureidoacrylate peracid. Uracil + Reduced FMN + Oxygen <=> (Z)-3-Ureidoacrylate peracid + FMN (R09936, EC 1.14.99.46). Catalysed by pyrimidine oxygenase: A79E_3194; flavin reductase: A79E_3199.
2) (Z)-3-Ureidoacrylate peracid <=> (Z)-3-Peroxyaminoacrylate. (Z)-3-Ureidoacrylate peracid + H2O <=> (Z)-3-Peroxyaminoacrylate + Carbamate (R09947, EC 3.5.1.110). Catalysed by ureidoacrylate peracid hydrolase: A79E_3195.
3) (Z)-3-Peroxyaminoacrylate <=> Aminoacrylate (R09982). Catalysed by aminoacrylate peracid reductase: A79E_3196.
4) Aminoacrylate <=> 3-Oxopropanoate. Aminoacrylate + H2O <=> 3-Oxopropanoate + Ammonia (R09983, EC 3.5.1.-). Catalysed by aminoacrylate hydrolase: A79E_3197.
5) 3-Oxopropanoate <=> 3-Hydroxypropanoate. 3-Hydroxypropanoate + NADP+ <=> 3-Oxopropanoate + NADPH + H+ (R09289, EC 1.1.1.-). Catalysed by 3-hydroxypropanoate dehydrogenase: A79E_3198; 3-hydroxy acid dehydrogenase / malonic semialdehyde reductase: A79E_2646.

## Methionine degradation (module M00035, complete in this genome)
1) L-Methionine <=> S-Adenosyl-L-methionine. Reaction R00177 (A79E_0743), as in step 1 of module M00034.
